One subsystem of GCA_000156175.1 (dienerlab/2026_strain_course), a genome-scale metabolic model of an organism or community that the file does not name: 5 reactions and 1 gene.

1. glutamine racemase, EC 5.1.1.10, 5.1.1.1
   L-Glutamine <-> D-Glutamine  (cytosol)
   Genes: GG692711_1_182

2. serine racemase, EC 5.1.1.10, 5.1.1.1
   L-Serine <-> D-Serine  (cytosol)
   Genes: GG692711_1_182

3. ornithine racemase, EC 5.1.1.10, 5.1.1.1
   Ornithine <-> D-Ornithine  (cytosol)
   Genes: GG692711_1_182

4. 2-Amino-3-mercaptopropionic acid racemase, EC 5.1.1.10, 5.1.1.1
   L-Cysteine <-> D-Cysteine  (cytosol)
   Genes: GG692711_1_182

5. amino-acid racemase, EC 5.1.1.10, 5.1.1.1
   L-Amino acid <-> D-Amino acid  (cytosol)
   Genes: GG692711_1_182

Subsystem: vancomycin resistance II